Glyoxylate and dicarboxylate metabolism in Saccharomyces cerevisiae S288C
Subsystem of Model Exported from COBRA Toolbox (hongzhonglu/yeast_GEM_multi_omics_analysis), a genome-scale metabolic model of Saccharomyces cerevisiae S288C. It holds 7 reactions and 3 genes.

- 2 hydrogen peroxide => 2 H2O + oxygen in the cytoplasm. catalase, encoded by CTT1 [YGR088W]. KEGG ID curated (PR #220)
- formate + NAD => CO2 + NADH in the cytoplasm. formate dehydrogenase, encoded by FDH1 [YOR388C].
- H2O + 2-phosphoglycolate => phosphate + glycolate in the cytoplasm. 2-phosphoglycolate phosphohydrolase, no gene assigned.
- NAD + glycolate <=> glyoxylate + H+ + NADH in the cytoplasm. Glycolate:NAD+ oxidoreductase, encoded by GOR1 [YNL274C]. added after new annotation (PR #142)
- 3-oxalomalate(3-) <=> glyoxylate + oxaloacetate in the cytoplasm. 3-oxalomalate glyoxylate-lyase (oxaloacetate-forming), no gene assigned.
- CoA + H+ + 2-hydroxyglutarate <=> glyoxylate + H2O + propionyl-CoA in the cytoplasm. seed:rxn00681, no gene assigned. metabolites observed in metabolomics data (PR #156) | model.S(400,3932) curated (PR #222) | model.S(601,3932) curated (PR #222) | model.S(610,3932) curated (PR #222)
- glyoxylate + H2O + propionyl-CoA => CoA + H+ + (2R,3S)-3-methylmalate in the cytoplasm. malate/beta-methylmalate synthase, no gene assigned. metabolites observed in metabolomics data (PR #156)

Genes: CTT1, FDH1, GOR1